Lysine degradation in an organism or community that the file does not name
Subsystem of bin_29_2_acIII_SEED_model (celawson87/reverseEcology), a genome-scale metabolic model of an organism or community that the file does not name. It holds 4 reactions and 3 genes.
The model file names no subsystems; reactions are grouped by the subsystem or pathway that their identifiers have in BiGG, VMH, KEGG or MetaCyc, so a group may be only a fragment of its pathway.

1. Butanoyl-CoA:(acceptor) 2,3-oxidoreductase (rxn00868_c0), EC 1.3.99.2
   H+ + Crotonyl-CoA + NADH → NAD + Butyryl-CoA  (cytosol_0)
   Genes: bin_29_2_acIII_CDS_2336

2. L-Lysine carboxy-lyase (rxn00322_c0), EC 4.1.1.18
   H+ + L-Lysine → CO2 + Cadaverine  (cytosol_0)
   Genes: bin_29_2_acIII_CDS_1450

3. 5-Aminopentanamide amidohydrolase (rxn01630_c0), EC 3.5.1.30
   H2O + 5-Aminopentanamide → NH3 + 5-Aminopentanoate  (cytosol_0)
   Genes: bin_29_2_acIII_CDS_266

4. 6-Amino-2-oxohexanoate cyclation (rxn02916_c0)
   2-Oxo-6-aminocaproate → delta1-Piperideine-2-carboxylate + H+ + H2O  (cytosol_0)
   Genes: unknown gene

Genes: bin_29_2_acIII_CDS_2336, bin_29_2_acIII_CDS_1450, bin_29_2_acIII_CDS_266